Alanine, aspartate and glutamate metabolism in Fructilactobacillus florum
Subsystem of Lactobacillus florum 2F (Tjmoutinho/Lactobacillus), a genome-scale metabolic model of Fructilactobacillus florum. It holds 9 reactions and 9 genes.
The model file names no subsystems; reactions are grouped by the subsystem or pathway that their identifiers have in BiGG, VMH, KEGG or MetaCyc, so a group may be only a fragment of its pathway.

1. N-Acetyl-L-aspartate amidohydrolase, EC 3.5.1.15
   H2O + N-Acetyl-L-aspartate <=> Acetate + L-Aspartate  (cytosol)
   Genes: 1221537_._3_._peg_._627

2. L-aspartate:L-glutamine amido-ligase (AMP-forming), EC 6.3.5.4
   H2O + ATP + L-Aspartate + L-Glutamine => PPi + AMP + L-Glutamate + 2 H+ + L-Asparagine  (cytosol)
   Genes: 1221537_._3_._peg_._679

3. (S)-1-pyrroline-5-carboxylate:NAD+ oxidoreductase, EC 1.5.1.12
   2 H2O + NAD + 1-Pyrroline-5-carboxylate <=> NADH + L-Glutamate + H+  (cytosol)
   Genes: 1221537_._3_._peg_._213

4. L-Glutamate:ammonia ligase (ADP-forming), EC 6.3.1.2
   ATP + NH3 + L-Glutamate => ADP + Phosphate + L-Glutamine + H+  (cytosol)
   Genes: 1221537_._3_._peg_._149

5. L-Aspartate:2-oxoglutarate aminotransferase, EC 2.6.1.1
   2-Oxoglutarate + L-Aspartate <=> L-Glutamate + Oxaloacetate  (cytosol)
   Genes: 1221537_._3_._peg_._618

6. L-Asparagine amidohydrolase, EC 3.5.1.1, 3.5.1.38
   H2O + L-Asparagine => NH3 + L-Aspartate  (cytosol)
   Genes: 1221537_._3_._peg_._686

7. L-Citrulline:L-aspartate ligase (AMP-forming), EC 6.3.4.5
   ATP + L-Aspartate + Citrulline <=> PPi + AMP + 2 H+ + L-Argininosuccinate  (cytosol)
   Genes: 1221537_._3_._peg_._871

8. 2-(Nomega-L-arginino)succinate arginine-lyase (fumarate-forming), EC 4.3.2.1
   L-Argininosuccinate <=> L-Arginine + Fumarate  (cytosol)
   Genes: 1221537_._3_._peg_._870

9. Carbon-dioxide:ammonia ligase (ADP-forming,carbamate-phosphorylating), EC 6.3.4.16, 6.3.4.16-
   H2O + 2 ATP + CO2 + NH3 <=> 2 ADP + Phosphate + 3 H+ + Carbamoylphosphate  (cytosol)
   Genes: 1221537_._3_._peg_._1123